Glycerophospholipid metabolism in Staphylococcus aureus M0006 (part 2 of 2)
Subsystem of AGORA2 Staphylococcus aureus M0006, a genome-scale metabolic model of Staphylococcus aureus M0006, version 2.01. It holds 157 reactions and 22 genes.

80. isopentadecanoyl-1-acylglycerol-3-phosphate O-acyltransferase, EC 2.3.1.51
   1-isopentadecanoyl-sn-glycerol 3-phosphate (13-methyl-tetradecanoyl, iso-C15) + fa3coa,Iso-C15:0 CoA Isopentadecanoyl-CoA => CoA + H+ + 1,2-diisopentadecanoyl-sn-glycerol 3-phosphate (13-methyl-tetradecanoyl, iso-C15)  (cytosol)
   Genes: UEU_RS16865
   MetaNetX MNXR28674

81. isopentadecanoyl-phosphatidate cytidylyltransferase, EC 2.7.7.41
   CTP + H+ + 1,2-diisopentadecanoyl-sn-glycerol 3-phosphate (13-methyl-tetradecanoyl, iso-C15) => CDP-1,2-diisopentadecanoylglycerol (13-methyl-tetradecanoyl, iso-C15) + Diphosphate  (cytosol)
   Genes: UEU_RS14340
   MetaNetX MNXR80504

82. isopentadecanoyl-CDPdiacylglycerolsn-glycerol-3-phosphate 3-phosphatidyltransferase, EC 2.7.8.5
   CDP-1,2-diisopentadecanoylglycerol (13-methyl-tetradecanoyl, iso-C15) + Glycerol 3-phosphate => CMP + H+ + Phosphatidylglycerophosphate (13-methyltetradecanoyl, iso-C15)  (cytosol)
   Genes: UEU_RS14450
   MetaNetX MNXR28719

83. isohexadecanoyl-glycerol-3-phosphate O-acyltransferase, EC 2.3.1.15
   Glycerol 3-phosphate + H+ + fa6coa,Iso-C16:0 CoA Isohexadecanoyl-CoA => 1-isohexadecanoyl-sn-glycerol 3-phosphate (14-methyl-pentadecanoyl, iso-C16) + CoA  (cytosol)
   Genes: UEU_RS14795 and UEU_RS14175
   MetaNetX MNXR28667

84. isohexadecanoyl-1-acylglycerol-3-phosphate O-acyltransferase, EC 2.3.1.51
   1-isohexadecanoyl-sn-glycerol 3-phosphate (14-methyl-pentadecanoyl, iso-C16) + fa6coa,Iso-C16:0 CoA Isohexadecanoyl-CoA => CoA + H+ + 1,2-diisohexadecanoyl-sn-glycerol 3-phosphate (14-methyl-pentadecanoyl, iso-C16)  (cytosol)
   Genes: UEU_RS16865
   MetaNetX MNXR28676

85. isohexadecanoyl-phosphatidate cytidylyltransferase, EC 2.7.7.41
   CTP + H+ + 1,2-diisohexadecanoyl-sn-glycerol 3-phosphate (14-methyl-pentadecanoyl, iso-C16) => CDP-1,2-diisohexadecanoylglycerol (14-methyl-pentadecanoyl, iso-C16) + Diphosphate  (cytosol)
   Genes: UEU_RS14340
   MetaNetX MNXR80506

86. isohexadecanoyl-CDPdiacylglycerolsn-glycerol-3-phosphate 3-phosphatidyltransferase, EC 2.7.8.5
   CDP-1,2-diisohexadecanoylglycerol (14-methyl-pentadecanoyl, iso-C16) + Glycerol 3-phosphate => CMP + H+ + Phosphatidylglycerophosphate (14-methylpentadecanoyl, iso-C16)  (cytosol)
   Genes: UEU_RS14450
   MetaNetX MNXR28721

87. isoheptadecanoyl-glycerol-3-phosphate O-acyltransferase, EC 2.3.1.15
   Glycerol 3-phosphate + fa11coa, Iso-C17:0 CoA Isoheptadecanoyl-CoA => 1-isoheptadecanoyl-sn-glycerol 3-phosphate (15-methyl-hexadecanoyl, iso-C17) + CoA  (cytosol)
   Genes: UEU_RS14795 and UEU_RS14175
   MetaNetX MNXR28662

88. isoheptadecanoyl-1-acylglycerol-3-phosphate O-acyltransferase, EC 2.3.1.51
   1-isoheptadecanoyl-sn-glycerol 3-phosphate (15-methyl-hexadecanoyl, iso-C17) + fa11coa, Iso-C17:0 CoA Isoheptadecanoyl-CoA => CoA + 1,2-diisoheptadecanoyl-sn-glycerol 3-phosphate (15-methyl-hexadecanoyl, iso-C17)  (cytosol)
   Genes: UEU_RS16865
   MetaNetX MNXR28672

89. isoheptadecanoyl-phosphatidate cytidylyltransferase, EC 2.7.7.41
   CTP + H+ + 1,2-diisoheptadecanoyl-sn-glycerol 3-phosphate (15-methyl-hexadecanoyl, iso-C17) => CDP-1,2-diisoheptadecanoylglycerol (15-methyl-hexadecanoyl, iso-C17) + Diphosphate  (cytosol)
   Genes: UEU_RS14340
   MetaNetX MNXR80501

90. isoheptadecanoyl-CDPdiacylglycerolsn-glycerol-3-phosphate 3-phosphatidyltransferase, EC 2.7.8.5
   CDP-1,2-diisoheptadecanoylglycerol (15-methyl-hexadecanoyl, iso-C17) + Glycerol 3-phosphate => CMP + H+ + Phosphatidylglycerophosphate (15-methyl-hexadecanoyl, iso-C17)  (cytosol)
   Genes: UEU_RS14450
   MetaNetX MNXR28716

91. isoheptadecanoyl-Phosphatidylglycerophosphate phosphohydrolase, EC 3.1.3.27
   H2O + Phosphatidylglycerophosphate (15-methyl-hexadecanoyl, iso-C17) => Phosphatidylglycerol (15-methyl-hexadecanoyl, iso-C17) + phosphate  (cytosol)
   MetaNetX MNXR28722

92. isoheptadecanoyl-CDPdiacylglycerol-serine O-phosphatidyltransferase, EC 2.7.8.8
   CDP-1,2-diisoheptadecanoylglycerol (15-methyl-hexadecanoyl, iso-C17) + L-serine => CMP + H+ + Phosphatidylserine (15-methyl-hexadecanoyl, iso-C17)  (cytosol)
   MetaNetX MNXR28683

93. isoheptadecanoyl-phosphatidylserine decarboxylase, EC 4.1.1.65
   H+ + Phosphatidylserine (15-methyl-hexadecanoyl, iso-C17) => CO2 + Phosphatidylethanolamine (15-methyl-hexadecanoyl, iso-C17)  (cytosol)
   MetaNetX MNXR28689

94. glycerol-3-phosphate cytidylyltransferase, EC 2.7.7.39
   CTP + Glycerol 3-phosphate + H+ => CDPglycerol + Diphosphate  (cytosol)
   Genes: UEU_RS11230
   MetaNetX MNXR99874

95. Glycerol-3-Phosphate Dehydrogenase (NAD), EC 1.1.1.94
   Glycerol 3-phosphate + NAD+ <=> Dihydroxyacetone phosphate + H+ + NADH  (cytosol)
   Genes: UEU_RS15370
   MetaNetX MNXR2438

96. Alkaline Phosphatase, EC 3.1.3.1
   Dihydroxyacetone phosphate + H2O => glycerone + phosphate  (cytosol)
   Genes: UEU_RS07565
   MetaNetX MNXR662

97. glycerol-3-phosphate dehydrogenase (NADP), EC 1.1.1.94
   Glycerol 3-phosphate + NADP+ => Dihydroxyacetone phosphate + H+ + NADPH  (cytosol)
   Genes: UEU_RS15370
   Rhea 11099; KEGG R00844; MetaNetX MNXR99877

98. glycerol-3-phosphate dehydrogenase (ubiquinone-8), EC 1.1.99.5
   Glycerol 3-phosphate + Ubiquinone-8 => Dihydroxyacetone phosphate + Ubiquinol-8  (cytosol)
   Genes: UEU_RS14535
   MetaNetX MNXR69074

99. glycerol-3-phosphate dehydrogenase (menaquinone-8), EC 1.1.99.5
   Glycerol 3-phosphate + Menaquinone 8 => Dihydroxyacetone phosphate + Menaquinol 8  (cytosol)
   Genes: UEU_RS14535
   MetaNetX MNXR26706

100. glycerol-3-phosphate dehydrogenase (demethylmenaquinone-8), EC 1.1.99.5
   2-Demethylmenaquinone 8 + Glycerol 3-phosphate => 2-Demethylmenaquinol 8 + Dihydroxyacetone phosphate  (cytosol)
   Genes: UEU_RS14535
   MetaNetX MNXR69075

101. glycerol 3 phosphate dehydrogenase FAD irreversible
   FAD + Glycerol 3-phosphate => Dihydroxyacetone phosphate + FADH2  (cytosol)
   Genes: UEU_RS14535

102. Phosphatidylserine syntase (n-C18:0), EC 2.7.8.8
   CDP-1,2-dioctadecanoylglycerol + L-serine => CMP + H+ + phosphatidylserine (dioctadecanoyl, n-C18:0)  (cytosol)
   MetaNetX MNXR69817

103. Phosphatidylserine decarboxylase (n-C18:0), EC 4.1.1.65
   H+ + phosphatidylserine (dioctadecanoyl, n-C18:0) => CO2 + phosphatidylethanolamine (dioctadecanoyl, n-C18:0)  (cytosol)
   MetaNetX MNXR69806

104. anteisopentadecanoyl-UDP-glucosyltransferase (monoglucosyl)
   1,2-Dianteisopentadecanoyl-sn-glycerol + UDPglucose <=> H+ + Monoglucosyl-1,2 dianteisopentadecanoylglycerol + UDP  (cytosol)
   Genes: UEU_RS12900
   MetaNetX MNXR80532

105. anteisopentadecanoyl-UDP-glucosyltransferase (diglucosyl)
   Monoglucosyl-1,2 dianteisopentadecanoylglycerol + UDPglucose <=> Diglucosyl-1,2 dianteisopentadecanoylglycerol + H+ + UDP  (cytosol)
   Genes: UEU_RS12900
   MetaNetX MNXR80523

106. 6-carboxyhexanoate-CoA ligase, EC 6.2.1.14
   ATP + CoA + Pimelate => AMP + Pimeloyl-CoA + Diphosphate  (cytosol)
   MetaNetX MNXR1141

107. diacylglycerol kinase (n-C12:0), EC 2.7.1.107
   1,2-Diacyl-sn-glycerol (didodecanoyl, n-C12:0) + ATP => ADP + H+ + 1,2-didodecanoyl-sn-glycerol 3-phosphate  (cytosol)
   Genes: UEU_RS16105
   MetaNetX MNXR94179

108. diacylglycerol kinase (n-C14:0), EC 2.7.1.107
   1,2-Diacyl-sn-glycerol (ditetradecanoyl, n-C14:0) + ATP => ADP + H+ + 1,2-ditetradecanoyl-sn-glycerol 3-phosphate  (cytosol)
   Genes: UEU_RS16105
   MetaNetX MNXR94180

109. diacylglycerol kinase (n-C14:1), EC 2.7.1.107
   1,2-Diacyl-sn-glycerol (ditetradec-7-enoyl, n-C14:1) + ATP => ADP + H+ + 1,2-ditetradec-7-enoyl-sn-glycerol 3-phosphate  (cytosol)
   Genes: UEU_RS16105
   MetaNetX MNXR94181

110. diacylglycerol kinase (n-C16:0), EC 2.7.1.107
   1,2-Diacyl-sn-glycerol (dihexadecanoyl, n-C16:0) + ATP => ADP + H+ + 1,2-dihexadecanoyl-sn-glycerol 3-phosphate  (cytosol)
   Genes: UEU_RS16105
   MetaNetX MNXR82117

111. diacylglycerol kinase (n-C16:1), EC 2.7.1.107
   1,2-Diacyl-sn-glycerol (dihexadec-9-enoyl, n-C16:1) + ATP => ADP + H+ + 1,2-dihexadec-9-enoyl-sn-glycerol 3-phosphate  (cytosol)
   Genes: UEU_RS16105
   MetaNetX MNXR94182

112. diacylglycerol kinase (n-C18:0), EC 2.7.1.107
   1,2-Diacyl-sn-glycerol (dioctadecanoyl, n-C18:0) + ATP => ADP + H+ + 1,2-dioctadecanoyl-sn-glycerol 3-phosphate  (cytosol)
   Genes: UEU_RS16105
   MetaNetX MNXR94183

113. diacylglycerol kinase (n-C18:1), EC 2.7.1.107
   1,2-Diacyl-sn-glycerol (dioctadec-11-enoyl, n-C18:1) + ATP => ADP + H+ + 1,2-dioctadec-11-enoyl-sn-glycerol 3-phosphate  (cytosol)
   Genes: UEU_RS16105
   MetaNetX MNXR94184

114. Glycerophosphodiester Phosphodiesterase (Glycerophosphocholine), EC 3.1.4.2, 3.1.4.46
   sn-Glycero-3-phosphocholine + H2O => Choline + Glycerol 3-phosphate + H+  (cytosol)
   Genes: (UEU_RS13400 or UEU_RS08135) or (UEU_RS09035 or UEU_RS16835 or UEU_RS12620)
   Rhea 16064; KEGG R01030; MetaNetX MNXR100410

115. anteisoheptadecanoyl-Diacylglycerol kinase, EC 2.7.1.107
   1,2-Dianteisoheptadecanoyl-sn-glycerol + ATP => ADP + H+ + 1,2-dianteisoheptadecanoyl-sn-glycerol 3-phosphate (14-methyl-hexadecanoyl, anteiso-C17)  (cytosol)
   Genes: UEU_RS16105
   MetaNetX MNXR28711

116. anteisopentadecanoyl-Diacylglycerol kinase, EC 2.7.1.107
   1,2-Dianteisopentadecanoyl-sn-glycerol + ATP => ADP + H+ + 1,2-dianteisopentadecanoyl-sn-glycerol 3-phosphate (12-methyl-tetradecanoyl, anteiso-C15)  (cytosol)
   Genes: UEU_RS16105
   MetaNetX MNXR28714

117. isoheptadecanoyl-Diacylglycerol kinase, EC 2.7.1.107
   1,2-Diisoheptadecanoyl-sn-glycerol + ATP => ADP + H+ + 1,2-diisoheptadecanoyl-sn-glycerol 3-phosphate (15-methyl-hexadecanoyl, iso-C17)  (cytosol)
   Genes: UEU_RS16105
   MetaNetX MNXR28710

118. isohexadecanoyl-Diacylglycerol kinase, EC 2.7.1.107
   1,2-Diisohexadecanoyl-sn-glycerol + ATP => ADP + H+ + 1,2-diisohexadecanoyl-sn-glycerol 3-phosphate (14-methyl-pentadecanoyl, iso-C16)  (cytosol)
   Genes: UEU_RS16105
   MetaNetX MNXR28715

119. isopentadecanoyl-Diacylglycerol kinase, EC 2.7.1.107
   1,2-Diisopentadecanoyl-sn-glycerol + ATP => ADP + H+ + 1,2-diisopentadecanoyl-sn-glycerol 3-phosphate (13-methyl-tetradecanoyl, iso-C15)  (cytosol)
   Genes: UEU_RS16105
   MetaNetX MNXR28713

120. isotetradecanoyl-Diacylglycerol kinase, EC 2.7.1.107
   1,2-Diisotetradecanoyl-sn-glycerol + ATP => ADP + H+ + 1,2-diisotetradecanoyl-sn-glycerol 3-phosphate (12-methyl-tridecanoyl, iso-C14)  (cytosol)
   Genes: UEU_RS16105
   MetaNetX MNXR28712

121. Lysophospholipase L1 (2-acylglycerophosphoethanolamine, n-C12:0), EC 3.1.1.5
   1-Acyl-sn-glycero-3-phosphoethanolamine (n-C12:0) + H2O => laurate + sn-Glycero-3-phosphoethanolamine + H+  (cytosol)
   Genes: UEU_RS17045 or UEU_RS14540
   MetaNetX MNXR94194

122. Glycerophosphodiester phosphodiesterase (Glycerophosphoethanolamine), EC 3.1.4.46
   sn-Glycero-3-phosphoethanolamine + H2O => Ethanolamine + Glycerol 3-phosphate + H+  (cytosol)
   Genes: (UEU_RS13400 or UEU_RS08135) or (UEU_RS16835 or UEU_RS09035 or UEU_RS12620)
   MetaNetX MNXR2803

123. Lysophospholipase L1 (2-acylglycerophosphoethanolamine, n-C14:0), EC 3.1.1.5
   1-Acyl-sn-glycero-3-phosphoethanolamine (n-C14:0) + H2O => sn-Glycero-3-phosphoethanolamine + H+ + tetradecanoate (n-C14:0)  (cytosol)
   Genes: UEU_RS14540 or UEU_RS17045
   MetaNetX MNXR3277

124. Lysophospholipase L1 (2-acylglycerophosphoethanolamine, n-C14:1), EC 3.1.1.5
   1-Acyl-sn-glycero-3-phosphoethanolamine (n-C14:1) + H2O => sn-Glycero-3-phosphoethanolamine + H+ + tetradecenoate (n-C14:1)  (cytosol)
   Genes: UEU_RS17045 or UEU_RS14540
   MetaNetX MNXR94195

125. Lysophospholipase L1 (2-acylglycerophosphoethanolamine, n-C16:0), EC 3.1.1.5
   1-Acyl-sn-glycero-3-phosphoethanolamine (n-C16:0) + H2O => sn-Glycero-3-phosphoethanolamine + H+ + Hexadecanoate (n-C16:0)  (cytosol)
   Genes: UEU_RS17045 or UEU_RS14540
   MetaNetX MNXR3279

126. Lysophospholipase L1 (2-acylglycerophosphoethanolamine, n-C16:1), EC 3.1.1.5
   1-Acyl-sn-glycero-3-phosphoethanolamine (n-C16:1) + H2O => sn-Glycero-3-phosphoethanolamine + H+ + Hexadecenoate (n-C16:1)  (cytosol)
   Genes: UEU_RS17045 or UEU_RS14540
   MetaNetX MNXR94196

127. Lysophospholipase L1 (2-acylglycerophosphoethanolamine, n-C18:0), EC 3.1.1.5
   1-Acyl-sn-glycero-3-phosphoethanolamine (n-C18:0) + H2O => sn-Glycero-3-phosphoethanolamine + H+ + octadecanoate (n-C18:0)  (cytosol)
   Genes: UEU_RS14540 or UEU_RS17045
   MetaNetX MNXR80382

128. Lysophospholipase L1 (2-acylglycerophosphoethanolamine, n-C18:1), EC 3.1.1.5
   1-Acyl-sn-glycero-3-phosphoethanolamine (n-C18:1) + H2O => sn-Glycero-3-phosphoethanolamine + H+ + octadecenoate (n-C18:1)  (cytosol)
   Genes: UEU_RS17045 or UEU_RS14540
   MetaNetX MNXR80383

129. Lysophospholipase L1 (2-acylglycerophosphoglycerol, n-C12:0), EC 3.1.1.5
   1-Acyl-sn-glycero-3-phosphoglycerol (n-C12:0) + H2O => laurate + Glycerophosphoglycerol + H+  (cytosol)
   Genes: UEU_RS14540 or UEU_RS17045
   MetaNetX MNXR94197

130. Glycerophosphodiester phosphodiesterase (Glycerophosphoglycerol), EC 3.1.4.46
   Glycerophosphoglycerol + H2O => Glycerol 3-phosphate + Glycerol + H+  (cytosol)
   Genes: (UEU_RS08135 or UEU_RS13400) or (UEU_RS09035 or UEU_RS16835 or UEU_RS12620)
   MetaNetX MNXR69183

131. Lysophospholipase L1 (2-acylglycerophosphoglycerol, n-C14:0), EC 3.1.1.5
   1-Acyl-sn-glycero-3-phosphoglycerol (n-C14:0) + H2O => Glycerophosphoglycerol + H+ + tetradecanoate (n-C14:0)  (cytosol)
   Genes: UEU_RS17045 or UEU_RS14540
   MetaNetX MNXR94198

132. Lysophospholipase L1 (2-acylglycerophosphoglycerol, n-C14:1), EC 3.1.1.5
   1-Acyl-sn-glycero-3-phosphoglycerol (n-C14:1) + H2O => Glycerophosphoglycerol + H+ + tetradecenoate (n-C14:1)  (cytosol)
   Genes: UEU_RS14540 or UEU_RS17045
   MetaNetX MNXR94199

133. Lysophospholipase L1 (2-acylglycerophosphoglycerol, n-C16:0), EC 3.1.1.5
   1-Acyl-sn-glycero-3-phosphoglycerol (n-C16:0) + H2O => Glycerophosphoglycerol + H+ + Hexadecanoate (n-C16:0)  (cytosol)
   Genes: UEU_RS14540 or UEU_RS17045
   MetaNetX MNXR94200

134. Lysophospholipase L1 (2-acylglycerophosphoglycerol, n-C16:1), EC 3.1.1.5
   1-Acyl-sn-glycero-3-phosphoglycerol (n-C16:1) + H2O => Glycerophosphoglycerol + H+ + Hexadecenoate (n-C16:1)  (cytosol)
   Genes: UEU_RS14540 or UEU_RS17045
   MetaNetX MNXR94201

135. Lysophospholipase L1 (2-acylglycerophosphoglycerol, n-C18:0), EC 3.1.1.5
   1-Acyl-sn-glycero-3-phosphoglycerol (n-C18:0) + H2O => Glycerophosphoglycerol + H+ + octadecanoate (n-C18:0)  (cytosol)
   Genes: UEU_RS14540 or UEU_RS17045
   MetaNetX MNXR94202

136. Lysophospholipase L1 (2-acylglycerophosphoglycerol, n-C18:1), EC 3.1.1.5
   1-Acyl-sn-glycero-3-phosphoglycerol (n-C18:1) + H2O => Glycerophosphoglycerol + H+ + octadecenoate (n-C18:1)  (cytosol)
   Genes: UEU_RS17045 or UEU_RS14540
   MetaNetX MNXR69346

137. Lysophospholipase L2 (2-acylglycerophosphotidate, n-C12:0), EC 3.1.1.5
   2-dodecanoyl-sn-glycerol 3-phosphate + H2O => laurate + Glycerol 3-phosphate + 2 H+  (cytosol)
   Genes: UEU_RS17045 or UEU_RS14540
   MetaNetX MNXR69347

138. Lysophospholipase L2 (2-acylglycerophosphotidate, n-C14:0), EC 3.1.1.5
   2-tetradecanoyl-sn-glycerol 3-phosphate + H2O => Glycerol 3-phosphate + 2 H+ + tetradecanoate (n-C14:0)  (cytosol)
   Genes: UEU_RS14540 or UEU_RS17045
   MetaNetX MNXR69348

139. Lysophospholipase L2 (2-acylglycerophosphotidate, n-C14:1), EC 3.1.1.5
   2-tetradec-7-enoyl-sn-glycerol 3-phosphate + H2O => Glycerol 3-phosphate + 2 H+ + tetradecenoate (n-C14:1)  (cytosol)
   Genes: UEU_RS14540 or UEU_RS17045
   MetaNetX MNXR69349

140. Lysophospholipase L2 (2-acylglycerophosphotidate, n-C16:0), EC 3.1.1.5
   2-hexadecanoyl-sn-glycerol 3-phosphate + H2O => Glycerol 3-phosphate + 2 H+ + Hexadecanoate (n-C16:0)  (cytosol)
   Genes: UEU_RS14540 or UEU_RS17045
   MetaNetX MNXR83224

141. Lysophospholipase L2 (2-acylglycerophosphotidate, n-C16:1), EC 3.1.1.5
   2-hexadec-9-enoyl-sn-glycerol 3-phosphate + H2O => Glycerol 3-phosphate + 2 H+ + Hexadecenoate (n-C16:1)  (cytosol)
   Genes: UEU_RS14540 or UEU_RS17045
   MetaNetX MNXR80385

142. Lysophospholipase L2 (2-acylglycerophosphotidate, n-C18:0), EC 3.1.1.5
   2-octadecanoyl-sn-glycerol 3-phosphate + H2O => Glycerol 3-phosphate + 2 H+ + octadecanoate (n-C18:0)  (cytosol)
   Genes: UEU_RS14540 or UEU_RS17045
   MetaNetX MNXR83225

143. Lysophospholipase L2 (2-acylglycerophosphotidate, n-C18:1), EC 3.1.1.5
   2-octadec-11-enoyl-sn-glycerol 3-phosphate + H2O => Glycerol 3-phosphate + 2 H+ + octadecenoate (n-C18:1)  (cytosol)
   Genes: UEU_RS14540 or UEU_RS17045
   MetaNetX MNXR69352

144. Lysophospholipase L2 (2-acylglycerophosphoethanolamine, n-C12:0), EC 3.1.1.5
   2-Acyl-sn-glycero-3-phosphoethanolamine (n-C12:0) + H2O => laurate + sn-Glycero-3-phosphoethanolamine + H+  (cytosol)
   Genes: UEU_RS17045 or UEU_RS14540
   MetaNetX MNXR94217

145. Lysophospholipase L2 (2-acylglycerophosphoethanolamine, n-C14:0), EC 3.1.1.5
   2-Acyl-sn-glycero-3-phosphoethanolamine (n-C14:0) + H2O => sn-Glycero-3-phosphoethanolamine + H+ + tetradecanoate (n-C14:0)  (cytosol)
   Genes: UEU_RS14540 or UEU_RS17045
   MetaNetX MNXR3312

146. Lysophospholipase L2 (2-acylglycerophosphoethanolamine, n-C14:1), EC 3.1.1.5
   2-Acyl-sn-glycero-3-phosphoethanolamine (n-C14:1) + H2O => sn-Glycero-3-phosphoethanolamine + H+ + tetradecenoate (n-C14:1)  (cytosol)
   Genes: UEU_RS17045 or UEU_RS14540
   MetaNetX MNXR94218

147. Lysophospholipase L2 (2-acylglycerophosphoethanolamine, n-C16:0), EC 3.1.1.5
   2-Acyl-sn-glycero-3-phosphoethanolamine (n-C16:0) + H2O => sn-Glycero-3-phosphoethanolamine + H+ + Hexadecanoate (n-C16:0)  (cytosol)
   Genes: UEU_RS17045 or UEU_RS14540
   MetaNetX MNXR69370

148. Lysophospholipase L2 (2-acylglycerophosphoethanolamine, n-C16:1), EC 3.1.1.5
   2-Acyl-sn-glycero-3-phosphoethanolamine (n-C16:1) + H2O => sn-Glycero-3-phosphoethanolamine + H+ + Hexadecenoate (n-C16:1)  (cytosol)
   Genes: UEU_RS14540 or UEU_RS17045
   MetaNetX MNXR94219

149. Lysophospholipase L2 (2-acylglycerophosphoethanolamine, n-C18:0), EC 3.1.1.5
   2-Acyl-sn-glycero-3-phosphoethanolamine (n-C18:0) + H2O => sn-Glycero-3-phosphoethanolamine + H+ + octadecanoate (n-C18:0)  (cytosol)
   Genes: UEU_RS14540 or UEU_RS17045
   MetaNetX MNXR69371

150. Lysophospholipase L2 (2-acylglycerophosphoethanolamine, n-C18:1), EC 3.1.1.5
   2-Acyl-sn-glycero-3-phosphoethanolamine (n-C18:1) + H2O => sn-Glycero-3-phosphoethanolamine + H+ + octadecenoate (n-C18:1)  (cytosol)
   Genes: UEU_RS17045 or UEU_RS14540
   MetaNetX MNXR94220

151. Lysophospholipase L2 (2-acylglycerophosphoglycerol, n-C12:0), EC 3.1.1.5
   2-Acyl-sn-glycero-3-phosphoglycerol (n-C12:0) + H2O => laurate + Glycerophosphoglycerol + H+  (cytosol)
   Genes: UEU_RS17045 or UEU_RS14540
   MetaNetX MNXR94221

152. Lysophospholipase L2 (2-acylglycerophosphoglycerol, n-C14:0), EC 3.1.1.5
   2-Acyl-sn-glycero-3-phosphoglycerol (n-C14:0) + H2O => Glycerophosphoglycerol + H+ + tetradecanoate (n-C14:0)  (cytosol)
   Genes: UEU_RS14540 or UEU_RS17045
   MetaNetX MNXR94222

153. Lysophospholipase L2 (2-acylglycerophosphoglycerol, n-C14:1), EC 3.1.1.5
   2-Acyl-sn-glycero-3-phosphoglycerol (n-C14:1) + H2O => Glycerophosphoglycerol + H+ + tetradecenoate (n-C14:1)  (cytosol)
   Genes: UEU_RS17045 or UEU_RS14540
   MetaNetX MNXR94223

154. Lysophospholipase L2 (2-acylglycerophosphoglycerol, n-C16:0), EC 3.1.1.5
   2-Acyl-sn-glycero-3-phosphoglycerol (n-C16:0) + H2O => Glycerophosphoglycerol + H+ + Hexadecanoate (n-C16:0)  (cytosol)
   Genes: UEU_RS14540 or UEU_RS17045
   MetaNetX MNXR94224

155. Lysophospholipase L2 (2-acylglycerophosphoglycerol, n-C16:1), EC 3.1.1.5
   2-Acyl-sn-glycero-3-phosphoglycerol (n-C16:1) + H2O => Glycerophosphoglycerol + H+ + Hexadecenoate (n-C16:1)  (cytosol)
   Genes: UEU_RS14540 or UEU_RS17045
   MetaNetX MNXR94225

156. Lysophospholipase L2 (2-acylglycerophosphoglycerol, n-C18:0), EC 3.1.1.5
   2-Acyl-sn-glycero-3-phosphoglycerol (n-C18:0) + H2O => Glycerophosphoglycerol + H+ + octadecanoate (n-C18:0)  (cytosol)
   Genes: UEU_RS17045 or UEU_RS14540
   MetaNetX MNXR94226

157. Lysophospholipase L2 (2-acylglycerophosphoglycerol, n-C18:1), EC 3.1.1.5
   2-Acyl-sn-glycero-3-phosphoglycerol (n-C18:1) + H2O => Glycerophosphoglycerol + H+ + octadecenoate (n-C18:1)  (cytosol)
   Genes: UEU_RS14540 or UEU_RS17045
   MetaNetX MNXR94227